Tyrosine metabolism in Epilithonimonas hominis
Subsystem of 420404.10 (emmamglass/ProbioticsAndWomensHealth), a genome-scale metabolic model of Epilithonimonas hominis. It holds 6 reactions and 10 genes.
The model file names no subsystems; reactions are grouped by the subsystem or pathway that their identifiers have in BiGG, VMH, KEGG or MetaCyc, so a group may be only a fragment of its pathway.
Identifiers like mtv:RVBD_0781 are KEGG genes, often of other species, which seem to stand in for this genome's matching genes.

reaction | equation | compartment | EC | gene rule | PMID
3,4-Dihydroxy-L-Phenylalanine:Oxygen 4,5-Oxidoreductase (Recyclizing) | L-Dopa + O2 -> 4-(L-Alanin-3-yl)-2-hydroxy-cis,cis-muconate 6-semialdehyde + H+ | cytosol | 1.13.11.-, 1.13.11.29 | mtv:RVBD_0781 or ctak:4412677_02316 | -
Homogentisate 1,2-dioxygenase | O2 + Homogentisate -> 4-Maleylacetoacetate + H+ | cytosol | 1.13.11.5 | cnr:EB819_01750 | -
3,4-Dihydroxyphenylglycolaldehyde Reductase | 3,4-Dihydroxymandelaldehyde + NADH + H+ <-> 3,4-Dihydroxyphenylethyleneglycol + NAD | cytosol | 1.1.1.1 | ncl:C5F47_06625 or pgo:FSB84_27365 or chz:CHSO_2932 or eao:BD94_3066 | -
L-Tyrosine Phenol-Lyase (Deaminating; Pyruvate-Forming) | H2O + L-Tyrosine -> Phenol + NH3 + Pyruvate | cytosol | 4.1.99.2 | cio:CEQ15_17460 | -
4-Fumarylacetoacetate fumarylhydrola | Fumarylacetoacetate + H2O -> H+ + Fumarate + Acetoacetate | cytosol | 3.7.1.2 | cih:ATE47_01970 | -
3-Fumarylpyruvate Fumarylhydrolase | 3-Fumarylpyruvate + H2O -> Pyruvate + H+ + Fumarate | cytosol | 3.7.1.-, 3.7.1.20, 3.7.1.5 | sdj:NCTC13534_04674 | -